Lysine biosynthesis in Pectobacterium carotovorum subsp. carotovorum PCC21
Subsystem of Path2Models BMID000000142337, a genome-scale metabolic model of Pectobacterium carotovorum subsp. carotovorum PCC21. It holds 15 reactions and 18 genes.
The model assigns no subsystems; reactions are grouped by the KEGG pathway of their KEGG reaction, so a group may be only a fragment of its pathway. Arrows are two-way because the pipeline did not curate directions.

1. ATP:L-aspartate 4-phosphotransferase, EC 2.7.2.4
   ATP + L-aspartate(1-) <-> 4-phosphonato-L-aspartic acid(2-) + ADP  (intracellular)
   Genes: PCC21_036640 or PCC21_037580 or PCC21_040340

2. L-Aspartate-4-semialdehyde:NADP+ oxidoreductase (phosphorylating), EC 1.2.1.11
   H(+) + 4-phosphonato-L-aspartic acid(2-) + NADPH <-> L-aspartate 4-semialdehyde + NADP(+) + phosphate  (intracellular)
   Genes: PCC21_039320

3. L-Homoserine:NAD+ oxidoreductase, EC 1.1.1.3
   H(+) + NADH(2-) + L-aspartate 4-semialdehyde <-> L-homoserine zwitterion + NAD(+)  (intracellular)
   Genes: PCC21_036640 or PCC21_040340

4. L-homoserine:NADP+ oxidoreductase, EC 1.1.1.3
   H(+) + L-aspartate 4-semialdehyde + NADPH <-> L-homoserine zwitterion + NADP(+)  (intracellular)
   Genes: PCC21_036640 or PCC21_040340

5. 2,3,4,5-Tetrahydrodipicolinate:NADP+ oxidoreductase, EC 1.3.1.26
   H(+) + NADPH + (S)-2,3-dihydrodipicolinate <-> (S)-2,3,4,5-tetrahydrodipicolinate(2-) + NADP(+)  (intracellular)
   Genes: PCC21_036450

6. 2,3,4,5-Tetrahydrodipicolinate:NAD+ oxidoreductase, EC 1.3.1.26
   H(+) + NADH(2-) + (S)-2,3-dihydrodipicolinate <-> (S)-2,3,4,5-tetrahydrodipicolinate(2-) + NAD(+)  (intracellular)
   Genes: PCC21_036450

7. Succinyl-CoA:2,3,4,5-tetrahydropyridine-2,6-dicarboxylate N-succinyltransferase, EC 2.3.1.117
   H2O + (S)-2,3,4,5-tetrahydrodipicolinate(2-) + succinyl-CoA(5-) <-> CoA + L-2-succinylamino-6-oxoheptanedioate(3-)  (intracellular)
   Genes: PCC21_009710

8. N-Succinyl-L-2,6-diaminoheptanedioate:2-oxoglutarate amino-transferase, EC 2.6.1.17
   L-2-succinylamino-6-oxoheptanedioate(3-) + L-glutamate <-> N-(3-carboxylatopropionyl)-LL-2,6-diaminopimelate(2-) + 2-oxoglutarate  (intracellular)
   Genes: PCC21_038450

9. N-Succinyl-LL-2,6-diaminoheptanedioate amidohydrolase, EC 3.5.1.18
   succinate(2-) + (2S,6S)-2,6-diaminopimelic acid dizwitterion <-> N-(3-carboxylatopropionyl)-LL-2,6-diaminopimelate(2-) + H2O  (intracellular)
   Genes: PCC21_011930

10. L-aspartate-4-semialdehyde hydro-lyase [adding pyruvate and cyclizing; (2S,4S)-4-hydroxy-2,3,4,5-tetrahydrodipicolinate-forming], EC 4.3.3.-, 4.3.3.7
   pyruvate + L-aspartate 4-semialdehyde <-> H(+) + H2O + (4S)-4-hydroxy-2,3,4,5-tetrahydro-(2S)-dipicolinate  (intracellular)
   Genes: PCC21_009450 or PCC21_011700 or PCC21_035320 or PCC21_041900

11. UDP-N-acetylmuramoyl-L-alanyl-D-glutamyl-meso-2,6-diaminoheptanedioate:D-alanyl-D-alanine ligase(ADP-forming), EC 6.3.2.10, 6.3.2.15
   H(+) + UDP-N-acetylmuramoyl-L-alanyl-D-glutamyl-6-carboxy-L-lysyl-D-alanyl-D-alanine + ADP + phosphate <-> UDP-N-acetylmuramoyl-L-alanyl-D-gamma-glutamyl-meso-2,6-diaminoheptanedioate(4-) + ATP + D-alanyl-D-alanine  (intracellular)
   Genes: PCC21_035910

12. UDP-N-acetylmuramoyl-L-alanyl-D-glutamate:(L)-meso-2,6-diaminoheptanedioate gamma-ligase (ADP-forming), EC 6.3.2.13
   H(+) + UDP-N-acetylmuramoyl-L-alanyl-D-gamma-glutamyl-meso-2,6-diaminoheptanedioate(4-) + ADP + phosphate <-> ATP + meso-2,6-diaminopimelic acid dizwitterion + UDP-N-acetylmuramoyl-L-alanyl-D-glutamate(4-)  (intracellular)
   Genes: PCC21_035920

13. LL-2,6-Diaminoheptanedioate 2-epimerase, EC 5.1.1.7
   (2S,6S)-2,6-diaminopimelic acid dizwitterion <-> meso-2,6-diaminopimelic acid dizwitterion  (intracellular)
   Genes: PCC21_039610

14. meso-2,6-diaminoheptanedioate carboxy-lyase (L-lysine-forming), EC 4.1.1.20
   H(+) + meso-2,6-diaminopimelic acid dizwitterion <-> CO(2) + L-lysinium(1+)  (intracellular)
   Genes: PCC21_034760 or PCC21_038960

15. 2-Hydroxybutane-1,2,4-tricarboxylate hydro-lyase, EC 4.2.1.114, 4.2.1.36, 4.2.1.79
   H2O + but-1-ene-1,2,4-tricarboxylate <-> (2R)-homocitrate  (intracellular)
   Genes: PCC21_024780